Mannan Metabolism in an organism or community that the file does not name
Subsystem of GCF_001425355 (apachecolab/GEM-Generation-Pipeline), a genome-scale metabolic model of an organism or community that the file does not name. It holds 3 reactions and 1 gene.
The model file names no subsystems; reactions are grouped by the subsystem or pathway that their identifiers have in BiGG, VMH, KEGG or MetaCyc, so a group may be only a fragment of its pathway.

1. Mannase (MANA3)
   H2O + Mannotetraose → D-Mannose + Mannotriose (beta-1,4)  (cytosol)
   Genes: WP_055981373.1
   MetaNetX MNXR101388

2. Mannase (MANA2)
   H2O + Mannotriose (beta-1,4) → D-Mannose + Mannobiose (beta-1,4)  (cytosol)
   Genes: WP_055981373.1
   MetaNetX MNXR101387

3. Mannase (MANA1)
   H2O + Mannobiose (beta-1,4) → 2 D-Mannose  (cytosol)
   Genes: WP_055981373.1
   MetaNetX MNXR101386